One subsystem of AGORA2 Streptococcus mutans TCI 70, a genome-scale metabolic model of Streptococcus mutans TCI 70, version 2.01: 5 reactions and 9 genes.

1. Aminobutyraldehyde Dehydrogenase, EC 1.2.1.-, 1.2.1.19, 1.2.1.3
   4-Aminobutanal + H2O + NAD+ → 4-Aminobutanoate + 2 H+ + NADH  (cytosol)
   Genes: K59_RS0104305 or WP_002305228.1

2. beta-Alanyl-CoA cmmonia-lyase
   beta-Alanyl-CoA ⇌ H+ + Ammonium + acryloyl-CoA(4-)  (cytosol)
   Genes: argH or K59_RS0101360

3. beta-Alanyl-N(pai)-methyl-L-histidine hydrolase
   Anserine + H2O ⇌ 3-Methylhistidine + beta-alanine  (cytosol)
   Genes: K59_RS0106930

4. N-(D-1-carboxyethyl)-beta-alanine:NAD+ oxidoreductase(beta-alanine-forming)
   beta-Alanopine + H2O + NAD+ ⇌ beta-alanine + H+ + NADH + Pyruvate  (cytosol)
   Genes: I6L88_RS04590 or K59_RS0104120

5. N-Acetyl-beta-alanine amidohydrolase
   H2O + N-Acetyl-beta-alanine ⇌ Acetate + beta-alanine  (cytosol)
   Genes: K59_RS0101845 or WP_019312492.1

Genes: K59_RS0104305, WP_002305228.1, argH, K59_RS0101360, K59_RS0106930, I6L88_RS04590, K59_RS0104120, K59_RS0101845, WP_019312492.1

Subsystem: Beta-alanine metabolism